AGORA2 Escherichia coli DEC4B: Drug metabolism
Organism: Escherichia coli DEC4B
184 reactions and 4 genes.

1. 1-hydroxy S-ibuprofen beta-glucuronidase
   1-hydroxy S-ibuprofen-glucuronide + H2O => 1-hydroxy S-ibuprofen + D-glucuronate + H+  (cytosol)
   Genes: 868150.3.2112_56.peg or 868150.3.2113_56.peg

2. 1-OH-midazolam-glucuronide beta-glucuronidase
   1-OH-midazolam-glucuronide + H2O => 1-OH-midazolam + D-glucuronate  (cytosol)
   Genes: 868150.3.2112_56.peg or 868150.3.2113_56.peg

3. 2-hydroxy-atorvastatin-acyl-glucuronide beta-glucuronidase
   2-hydroxy-atorvastatin-acyl-glucuronide + H2O => 2-hydroxy-atorvastatin-acid / ortho-hydroxy-atorvastatin acid + D-glucuronate + H+  (cytosol)
   Genes: 868150.3.2112_56.peg or 868150.3.2113_56.peg

4. 2-hydroxy-atorvastatin-lactone-glucuronide beta-glucuronidase
   2-hydroxy-atorvastatin-lactone-glucuronide + H2O => 2-hydroxy-atorvastatin-lactone / ortho-hydroxy-atorvastatin lactone + D-glucuronate  (cytosol)
   Genes: 868150.3.2112_56.peg or 868150.3.2113_56.peg

5. 2-hydroxy-S-ibuprofen beta-glucuronidase
   2-hydroxy S-ibuprofen-glucuronide + H2O => 2-hydroxy-S-ibuprofen + D-glucuronate + H+  (cytosol)
   Genes: 868150.3.2112_56.peg or 868150.3.2113_56.peg

6. 2-Hydroxy Carbamazepine Glucuronide beta-glucuronidase
   2-Hydroxy Carbamazepine Glucuronide + H2O => 2-Hydroxycarbamazepine + D-glucuronate  (cytosol)
   Genes: 868150.3.2112_56.peg or 868150.3.2113_56.peg

7. 2-Hydroxymetronidazole Glucuronide beta-glucuronidase
   2-Hydroxymetronidazole Glucuronide + H2O => 2-Hydroxymetronidazole + D-glucuronate  (cytosol)
   Genes: 868150.3.2112_56.peg or 868150.3.2113_56.peg

8. 3-hydroxy S-ibuprofen beta-glucuronidase
   3-hydroxy S-ibuprofen-glucuronide + H2O => 3-hydroxy S-ibuprofen + D-glucuronate + H+  (cytosol)
   Genes: 868150.3.2112_56.peg or 868150.3.2113_56.peg

9. 3-Hydroxy Carbamazepine Glucuronide beta-glucuronidase
   3-Hydroxy Carbamazepine Glucuronide + H2O => 3-Hydroxycarbamazepine + D-glucuronate  (cytosol)
   Genes: 868150.3.2112_56.peg or 868150.3.2113_56.peg

10. 3-Hydroxydesloratadine Glucuronide beta-glucuronidase
   3-Hydroxydesloratadine Glucuronide + H2O => 3-Hydroxydesloratadine + D-glucuronate  (cytosol)
   Genes: 868150.3.2112_56.peg or 868150.3.2113_56.peg

11. 3-Hydroxy N-Desethylamiodarone Glucuronide (3-Hydroxy_MDEA_Glc) (M15) beta-glucuronidase
   3-Hydroxy N-Desethylamiodarone Glucuronide (3-Hydroxy_MDEA_Glc) (M15) + H2O => 3-Hydroxy N-Desethylamiodarone (3-Hydroxy_MDEA) (M8) + D-glucuronate  (cytosol)
   Genes: 868150.3.2112_56.peg or 868150.3.2113_56.peg

12. 3-Hydroxymorphinan O-Glucuronide beta-glucuronidase
   3-Hydroxymorphinan O-Glucuronide + H2O => 3-Hydroxymorphinan + D-glucuronate  (cytosol)
   Genes: 868150.3.2112_56.peg or 868150.3.2113_56.peg

13. 4-Dehydroxytempol 1-O-Glucuronide beta-glucuronidase
   4-Dehydroxytempol 1-O-Glucuronide + H2O => 4-Dehydroxytempol + D-glucuronate + H+  (cytosol)
   Genes: 868150.3.2112_56.peg or 868150.3.2113_56.peg

14. 4-OH-midazolam-glucuronide beta-glucuronidase
   4-OH-midazolam-glucuronide + H2O => 4-OH-midazolam + D-glucuronate  (cytosol)
   Genes: 868150.3.2112_56.peg or 868150.3.2113_56.peg

15. 4-Hydroxydiclofenac Glucuronide beta-glucuronidase
   4-Hydroxydiclofenac Glucuronide + H2O => 4-Hydroxydiclofenac + D-glucuronate + H+  (cytosol)
   Genes: 868150.3.2112_56.peg or 868150.3.2113_56.peg

16. 4-Hydroxybenzyl Ketoprofen Glucuronide beta-glucuronidase
   4-Hydroxybenzyl Ketoprofen Glucuronide + H2O => 4-Hydroxybenzyl Ketoprofen + D-glucuronate + H+  (cytosol)
   Genes: 868150.3.2112_56.peg or 868150.3.2113_56.peg

17. 4-Hydroxy Levamisole Glucuronide beta-glucuronidase
   4-Hydroxy Levamisole Glucuronide + H2O => 4-Hydroxy Levamisole (M1) + D-glucuronate  (cytosol)
   Genes: 868150.3.2112_56.peg or 868150.3.2113_56.peg

18. 4-Hydroxymethamphetamine Glucuronide beta-glucuronidase
   4-Hydroxymethamphetamine Glucuronide + H2O => 4-Hydroxymethamphetamine + D-glucuronate + H+  (cytosol)
   Genes: 868150.3.2112_56.peg or 868150.3.2113_56.peg

19. 4-Hydroxypropranolol Glucuronide beta-glucuronidase
   4-Hydroxypropranolol Glucuronide + H2O => 4-Hydroxypropanolol + D-glucuronate  (cytosol)
   Genes: 868150.3.2112_56.peg or 868150.3.2113_56.peg

20. 4-Hydroxy Triazolam Glucuronide beta-glucuronidase
   4-Hydroxy Triazolam Glucuronide + H2O => 4-Hydroxytriazolam + D-glucuronate  (cytosol)
   Genes: 868150.3.2112_56.peg or 868150.3.2113_56.peg

21. 4-Hydroxyvoriconazole Glucuronide beta-glucuronidase
   4-Hydroxyvoriconazole Glucuronide + H2O => 4-Hydroxyvoriconazole + D-glucuronate + H+  (cytosol)
   Genes: 868150.3.2112_56.peg or 868150.3.2113_56.peg

22. 5-hydroxy-fluvastatin-glucuronide beta-glucuronidase
   5-hydroxy-fluvastatin-glucuronide + H2O => 5-hydroxy-fluvastatin + D-glucuronate  (cytosol)
   Genes: 868150.3.2112_56.peg or 868150.3.2113_56.peg

23. 5-Hydroxy-Sulfapyridine-O-Glucuronide beta-glucuronidase
   5-Hydroxy-Sulfapyridine-O-Glucuronide + H2O => 5-Hydroxy-Sulfapyridine + D-glucuronate + H+  (cytosol)
   Genes: 868150.3.2112_56.peg or 868150.3.2113_56.peg

24. 6-beta-OH-gliclazide-glucuronide beta-glucuronidase
   6-beta-OH-gliclazide-glucuronide + H2O => 6-beta-OH-gliclazide + D-glucuronate  (cytosol)
   Genes: 868150.3.2112_56.peg or 868150.3.2113_56.peg

25. 6-hydroxy-fluvastatin-glucuronide beta-glucuronidase
   6-hydroxy-fluvastatin-glucuronide + H2O => 6-hydroxy-fluvastatin + D-glucuronate  (cytosol)
   Genes: 868150.3.2112_56.peg or 868150.3.2113_56.peg

26. 7-beta-OH-gliclazide beta-glucuronidase
   7-beta-OH-gliclazide-glucuronide + H2O => 7-beta-OH-gliclazide + D-glucuronate  (cytosol)
   Genes: 868150.3.2112_56.peg or 868150.3.2113_56.peg

27. 7-hydroxy-Efavirenz Glucuronide beta-glucuronidase
   7-hydroxy-Efavirenz Glucuronide + H2O => 7-hydroxy-Efavirenz + D-glucuronate + H+  (cytosol)
   Genes: 868150.3.2112_56.peg or 868150.3.2113_56.peg

28. 8 14-Dihydroxyefavirenz Glucuronide beta-glucuronidase
   8,14-Dihydroxyefavirenz Glucuronide + H2O => 8,14-Dihydroxyefavirenz + D-glucuronate + H+  (cytosol)
   Genes: 868150.3.2112_56.peg or 868150.3.2113_56.peg

29. 8-hydroxy-Efavirenz Glucuronide beta-glucuronidase
   8-hydroxy-Efavirenz Glucuronide + H2O => 8-hydroxy-Efavirenz + D-glucuronate + H+  (cytosol)
   Genes: 868150.3.2112_56.peg or 868150.3.2113_56.peg

30. 5-aminosalicylic acid acetylation
   5-Aminosalicylic Acid (Mesalamine) + Acetyl-CoA => N-Acetyl-5-Aminosalicylic Acid + CoA  (cytosol)
   Genes: 868150.3.1814_48.peg

31. Acetaminophen glucuronide beta-glucuronidase
   Acetaminophen glucuronide + H2O => acetaminophen/ paracetamol + D-glucuronate  (cytosol)
   Genes: 868150.3.2112_56.peg or 868150.3.2113_56.peg

32. Acetaminophen Glucuronide beta-glucuronidase
   Acetaminophen Glucuronide + H2O => acetaminophen/ paracetamol + D-glucuronate  (cytosol)
   Genes: 868150.3.2112_56.peg or 868150.3.2113_56.peg

33. Acetyl 4-Aminobenzoylglycine Glucuronide beta-glucuronidase
   Acetyl 4-Aminobenzoylglycine Glucuronide + H2O => Acetyl 4-Aminobenzoylglycine + D-glucuronate  (cytosol)
   Genes: 868150.3.2112_56.peg or 868150.3.2113_56.peg

34. Glycerone Phosphate Phosphohydrolase (Fostamatinib), periplasmatic
   O2 [periplasm] + R788 (Fostamatinib) [periplasm] => CO2 [periplasm] + H+ [cytosol] + phosphate [cytosol] + R406 [periplasm]

35. 4-Hydroxyalprazolam Glucuronide beta-glucuronidase
   4-Hydroxyalprazolam Glucuronide + H2O => 4-Hydroxyalprazolam + D-glucuronate  (cytosol)
   Genes: 868150.3.2112_56.peg or 868150.3.2113_56.peg

36. Alpha-Hydroxyalprazolam Glucuronide beta-glucuronidase
   Alpha-Hydroxyalprazolam Glucuronide + H2O => Alpha-Hydroxyalprazolam + D-glucuronate  (cytosol)
   Genes: 868150.3.2112_56.peg or 868150.3.2113_56.peg

37. Desmethylalfentanil Glucuronide (AM14 Glucuronide) beta-glucuronidase
   Desmethylalfentanil Glucuronide (AM14 Glucuronide) + H2O => Desmethylalfentanil (AM14) + D-glucuronate + H+  (cytosol)
   Genes: 868150.3.2112_56.peg or 868150.3.2113_56.peg

38. AM1c-glucuronide (cyclosporine) beta-glucuronidase
   AM1c-glucuronide (cyclosporine) + H2O => AM1c (cyclosporine) + D-glucuronate  (cytosol)
   Genes: 868150.3.2112_56.peg or 868150.3.2113_56.peg

39. N-(4-Hydroxyphenyl)Propanamide Glucuronide (AM5 Glucuronide) beta-glucuronidase
   N-(4-Hydroxyphenyl)Propanamide Glucuronide (AM5 Glucuronide) + H2O => N-(4-Hydroxyphenyl)Propanamide (AM5) + D-glucuronate + H+  (cytosol)
   Genes: 868150.3.2112_56.peg or 868150.3.2113_56.peg

40. Desmethylnoralfentanil Glucuronide (AM6 Glucuronide) beta-glucuronidase
   Desmethylnoralfentanil Glucuronide (AM6 Glucuronide) + H2O => Desmethylnoralfentanil (AM6) + D-glucuronate + H+  (cytosol)
   Genes: 868150.3.2112_56.peg or 868150.3.2113_56.peg

41. Carboxylamiodarone Glucuronide (M19) beta-glucuronidase
   Carboxylamiodarone Glucuronide (M19) + H2O => Carboxylamiodarone (M12) + D-glucuronate + H+  (cytosol)
   Genes: 868150.3.2112_56.peg or 868150.3.2113_56.peg

42. Amiodarone Glucuronide (M16) beta-glucuronidase
   Amiodarone Glucuronide (M16) + H2O => Amiodarone + D-glucuronate + H+  (cytosol)
   Genes: 868150.3.2112_56.peg or 868150.3.2113_56.peg

43. Amantadine M6 Glucuronide beta-glucuronidase
   Amantadine M6 Glucuronide + H2O => Oxidation Product Of M3 M6 + D-glucuronate  (cytosol)
   Genes: 868150.3.2112_56.peg or 868150.3.2113_56.peg

44. 4-Aminobenzoylglycine Glucuronide beta-glucuronidase
   4-Aminobenzoylglycine Glucuronide + H2O => 4-Aminobenzoylglycine + D-glucuronate  (cytosol)
   Genes: 868150.3.2112_56.peg or 868150.3.2113_56.peg

45. atorvastatin-acyl-glucuronide / G2 beta-glucuronidase
   atorvastatin-acyl-glucuronide / G2 => atorvastatin-lactone + D-glucuronate  (cytosol)
   Genes: 868150.3.2112_56.peg or 868150.3.2113_56.peg

46. atorvastatin-ether-glucuronide -G1 beta-glucuronidase
   atorvastatin-ether-glucuronide -G1 + 2 H2O => atorvastatin-acid + 2 D-glucuronate  (cytosol)
   Genes: 868150.3.2112_56.peg or 868150.3.2113_56.peg

47. atorvastatin-lactone-ether-glucuronide / G3 beta-glucuronidase
   atorvastatin-lactone-ether-glucuronide / G3 + H2O => atorvastatin-lactone + D-glucuronate  (cytosol)
   Genes: 868150.3.2112_56.peg or 868150.3.2113_56.peg

48. Bis-(P-Hydroxy-Phenyl)-Pyridyl-2-Methane Glucuronide beta-glucuronidase
   Bis-(P-Hydroxy-Phenyl)-Pyridyl-2-Methane Glucuronide + H2O => (Bis-(P-Hydroxyphenyl)-Pyridyl-2-Methane + D-glucuronate + H+  (cytosol)
   Genes: 868150.3.2112_56.peg or 868150.3.2113_56.peg

49. BILR M10 beta-glucuronidase
   BILR M10 + H2O => BILR 355 + D-glucuronate + H+  (cytosol)
   Genes: 868150.3.2112_56.peg or 868150.3.2113_56.peg

50. BILR M12 beta-glucuronidase
   BILR M12 + H2O => BILR M7 + D-glucuronate + H+  (cytosol)
   Genes: 868150.3.2112_56.peg or 868150.3.2113_56.peg

51. BILR M15 beta-glucuronidase
   BILR M15 + H2O => BILR M14 + D-glucuronate + H+  (cytosol)
   Genes: 868150.3.2112_56.peg or 868150.3.2113_56.peg

52. BILR M16 beta-glucuronidase
   BILR M16 + H2O => BILR 355 + D-glucuronate + H+  (cytosol)
   Genes: 868150.3.2112_56.peg or 868150.3.2113_56.peg

53. Bosentan Glucuronide beta-glucuronidase
   Bosentan Glucuronide + H2O => Bosentan + D-glucuronate + H+  (cytosol)
   Genes: 868150.3.2112_56.peg or 868150.3.2113_56.peg

54. Benzoic Acid Glucuronide beta-glucuronidase
   Benzoic Acid Glucuronide + H2O => benzoate + D-glucuronate + H+  (cytosol)
   Genes: 868150.3.2112_56.peg or 868150.3.2113_56.peg

55. Chloramphenicol Microbiota nitroreduction, periplasmatic
   Chloramphenicol [periplasm] + H+ [cytosol] + NADPH [cytosol] <=> H2O [cytosol] + NADP+ [cytosol] + Nitrosochloramphenicol [periplasm]

56. S-carboxy ibuprofen beta-glucuronidase
   S-carboxy ibuprofen glucuronide + H2O => S-carboxy ibuprofen + D-glucuronate + H+  (cytosol)
   Genes: 868150.3.2112_56.peg or 868150.3.2113_56.peg

57. Carbamazepine Glucuronide beta-glucuronidase
   Carbamazepine Glucuronide + H2O => Carbamazepine + D-glucuronate  (cytosol)
   Genes: 868150.3.2112_56.peg or 868150.3.2113_56.peg

58. Cytochrome Cbb3 oxidase (Ubiquinol), periplasmatic
   4 H+ [cytosol] + 0.5 O2 [cytosol] + Ubiquinol-8 [cytosol] => H2O [cytosol] + 4 H+ [periplasm] + Ubiquinone-8 [cytosol]

59. CD6168 Glucuronide beta-glucuronidase
   CD6168 Glucuronide + H2O => CD6168 + D-glucuronate + 2 H+  (cytosol)
   Genes: 868150.3.2112_56.peg or 868150.3.2113_56.peg

60. Chloramphenicol 3-Glucuronide beta-glucuronidase
   Chloramphenicol 3-Glucuronide + H2O => Chloramphenicol + D-glucuronate  (cytosol)
   Genes: 868150.3.2112_56.peg or 868150.3.2113_56.peg

61. Carboxycelecoxib Glucuronide beta-glucuronidase
   Carboxycelecoxib Glucuronide + H2O => Carboxycelecoxib + D-glucuronate + H+  (cytosol)
   Genes: 868150.3.2112_56.peg or 868150.3.2113_56.peg

62. Celecoxib Glucuronide beta-glucuronidase
   Celecoxib Glucuronide + H2O => Celecoxib + D-glucuronate  (cytosol)
   Genes: 868150.3.2112_56.peg or 868150.3.2113_56.peg

63. Clopidogrel Acyl-Beta-D-Glucuronide beta-glucuronidase
   Clopidogrel Acyl-Beta-D-Glucuronide + H2O => Clopidogrel Carboxylic Acid + D-glucuronate  (cytosol)
   Genes: 868150.3.2112_56.peg or 868150.3.2113_56.peg

64. cerivastatin-M1-glucuronide beta-glucuronidase
   cerivastatin-M1-glucuronide + H2O => cerivastatin-M1 + D-glucuronate  (cytosol)
   Genes: 868150.3.2112_56.peg or 868150.3.2113_56.peg

65. cerivastatin-M23-glucuronide beta-glucuronidase
   cerivastatin-M23-glucuronide + H2O => cerivastatin-M23 + D-glucuronate  (cytosol)
   Genes: 868150.3.2112_56.peg or 868150.3.2113_56.peg

66. Clonazepam Microbiota nitroreduction, periplasmatic
   Clonazepam [periplasm] + 3 H+ [cytosol] + 3 NADPH [cytosol] <=> 7-Aminoclonazepam [periplasm] + 2 H2O [cytosol] + 3 NADP+ [cytosol]

67. Deaminated Amiodarone Glucuronide (M14) beta-glucuronidase
   Deaminated Amiodarone Glucuronide (M14) + H2O => Deaminated Amiodarone (M5) + D-glucuronate  (cytosol)
   Genes: 868150.3.2112_56.peg or 868150.3.2113_56.peg

68. Diclofenac Acyl Glucuronide beta-glucuronidase
   Diclofenac Acyl Glucuronide + H2O => Diclofenac + D-glucuronate + H+  (cytosol)
   Genes: 868150.3.2112_56.peg or 868150.3.2113_56.peg

69. Di-N-Desethylamiodarone Glucuronide Conjugate (DDEA_Glc) beta-glucuronidase
   Di-N-Desethylamiodarone Glucuronide Conjugate (DDEA_Glc) + H2O => Di-N-Desethylamiodarone (DDEA) + D-glucuronate  (cytosol)
   Genes: 868150.3.2112_56.peg or 868150.3.2113_56.peg

70. Desmethylastemozole Glucuronide beta-glucuronidase
   Desmethylastemozole Glucuronide + H2O => Desmethylastemizole + D-glucuronate  (cytosol)
   Genes: 868150.3.2112_56.peg or 868150.3.2113_56.peg

71. Digoxin 16-Glucuronide beta-glucuronidase
   Digoxin 16-Glucuronide + H2O => Digoxin + D-glucuronate + H+  (cytosol)
   Genes: 868150.3.2112_56.peg or 868150.3.2113_56.peg

72. Deleobuvir Glucuronide beta-glucuronidase
   Deleobuvir Glucuronide + H2O => Deleobuvir + D-glucuronate + 2 H+  (cytosol)
   Genes: 868150.3.2112_56.peg or 868150.3.2113_56.peg

73. Donepezil Metabolite M11 beta-glucuronidase
   Donepezil Metabolite M11 + H2O => 6-O-Desmethyldonepezil + D-glucuronate  (cytosol)
   Genes: 868150.3.2112_56.peg or 868150.3.2113_56.peg

74. Donepezil Metabolite M12 beta-glucuronidase
   Donepezil Metabolite M12 + H2O => 5-O-Desmethyl Donepezil + D-glucuronate  (cytosol)
   Genes: 868150.3.2112_56.peg or 868150.3.2113_56.peg

75. Donepezil Metabolite M13 beta-glucuronidase
   Donepezil Metabolite M13 + H2O => Donepezil Metabolite M9 + D-glucuronate  (cytosol)
   Genes: 868150.3.2112_56.peg or 868150.3.2113_56.peg

76. Donepezil Metabolite M14 beta-glucuronidase
   Donepezil Metabolite M14 + H2O => Donepezil Metabolite M9 + D-glucuronate  (cytosol)
   Genes: 868150.3.2112_56.peg or 868150.3.2113_56.peg

77. Etravarine Dihydroxylated Glucuronide beta-glucuronidase
   Etravarine Dihydroxylated Glucuronide + H2O => Etravarine Dihydroxylated (M4, M5, M6) + D-glucuronate + H+  (cytosol)
   Genes: 868150.3.2112_56.peg or 868150.3.2113_56.peg

78. Dihydroxyvoriconazole Glucuronide beta-glucuronidase
   Dihydroxyvoriconazole Glucuronide + H2O => Dihydroxyvoriconazole + D-glucuronate + H+  (cytosol)
   Genes: 868150.3.2112_56.peg or 868150.3.2113_56.peg

79. Dextrorphan O-Glucuronide beta-glucuronidase
   Dextrorphan O-Glucuronide + H2O => Dextrorphan + D-glucuronate + H+  (cytosol)
   Genes: 868150.3.2112_56.peg or 868150.3.2113_56.peg

80. Efavirenz Glucuronide beta-glucuronidase
   Efavirenz Glucuronide + H2O => Efavirenz + D-glucuronate + H+  (cytosol)
   Genes: 868150.3.2112_56.peg or 868150.3.2113_56.peg

81. Eltrombopag Glucuronide (M2) beta-glucuronidase
   Eltrombopag Glucuronide (M2) + H2O => Eltrombopag + D-glucuronate + H+  (cytosol)
   Genes: 868150.3.2112_56.peg or 868150.3.2113_56.peg

82. Eltrombopag M4 (Glucuronide Conjugate) beta-glucuronidase
   Eltrombopag M4 (Glucuronide Conjugate) + H2O => D-glucuronate + H+ + Sb_Y (Intermediate Of M4)  (cytosol)
   Genes: 868150.3.2112_56.peg or 868150.3.2113_56.peg

83. Estradiol-17-glucuronide beta-glucuronidase
   17beta-estradiol 3-glucosiduronic acid + H2O => Estradiol c + D-glucuronate + H+  (cytosol)
   Genes: 868150.3.2112_56.peg or 868150.3.2113_56.peg

84. Estriol-16-glucuronide beta-glucuronidase
   16-Glucuronide-estriol + H2O => Estriol c + D-glucuronate + H+  (cytosol)
   Genes: 868150.3.2112_56.peg or 868150.3.2113_56.peg

85. Estrone-3-glucuronide beta-glucuronidase
   estrone 3-glucosiduronic acid + H2O => Estrone cytosol + D-glucuronate + H+  (cytosol)
   Genes: 868150.3.2112_56.peg or 868150.3.2113_56.peg

86. Ezetimibe Glucuronide beta-glucuronidase
   Ezetimibe Glucuronide + H2O => Ezetimibe + D-glucuronate  (cytosol)
   Genes: 868150.3.2112_56.peg or 868150.3.2113_56.peg

87. Cytosine Deaminase (5-Fluorocytosine)
   5-Fluorocytosine + H2O + H+ => 5-Fluorouracil + Ammonium  (cytosol)
   Genes: 868150.3.208.peg

88. Cytosine Deaminase (5-Fluorocytosine), periplasmatic
   5-Fluorocytosine + H2O + H+ => 5-Fluorouracil + Ammonium  (periplasm)

89. fluvstatin-glucuronide beta-glucuronidase
   fluvstatin-glucuronide + H2O => fluvastatin + D-glucuronate  (cytosol)
   Genes: 868150.3.2112_56.peg or 868150.3.2113_56.peg

90. des-isopropyl-dihydro-fluvastatin-tetranor-glucuronide beta-glucuronidase
   des-isopropyl-dihydro-fluvastatin-tetranor-glucuronide + H2O => des-isopropyl-dihydro-fluvastatin-tetranor + D-glucuronate  (cytosol)
   Genes: 868150.3.2112_56.peg or 868150.3.2113_56.peg

91. Galantamine Glucuronide beta-glucuronidase
   Galantamine Glucuronide + H2O => D-glucuronate + Galantamine  (cytosol)
   Genes: 868150.3.2112_56.peg or 868150.3.2113_56.peg

92. Gemfibrozil 1-O-Beta-Glucuronide beta-glucuronidase
   Gemfibrozil 1-O-Beta-Glucuronide + H2O => D-glucuronate + Gemfibrozil + H+  (cytosol)
   Genes: 868150.3.2112_56.peg or 868150.3.2113_56.peg

93. M3 Glucuronide beta-glucuronidase
   M3 Glucuronide + H2O => D-glucuronate + Gemfibrozil M3 (Benzoic Acid Metabolite) + H+  (cytosol)
   Genes: 868150.3.2112_56.peg or 868150.3.2113_56.peg

94. M2 Glucuronide beta-glucuronidase
   M2 Glucuronide + H2O => D-glucuronate + Gemfibrozil M2 (Benzyl Alcohol Metabolite) + H+  (cytosol)
   Genes: 868150.3.2112_56.peg or 868150.3.2113_56.peg

95. M1 Glucuronide beta-glucuronidase
   M1 Glucuronide + H2O => D-glucuronate + Gemfibrozil M1 (4-Ring Hydroxylated Metabolite) + H+  (cytosol)
   Genes: 868150.3.2112_56.peg or 868150.3.2113_56.peg

96. glucuronide-thiomethyl-acetaminophen conjugate beta-glucuronidase
   glucuronide-thiomethyl-acetaminophen conjugate + H2O => D-glucuronate + thiomethyl-conjugate-acetaminophen  (cytosol)
   Genes: 868150.3.2112_56.peg or 868150.3.2113_56.peg

97. H+/K+ Gastric/Non-Gastric P-ATPase And ABC ATPase, periplasmatic, EC 3.6.3.10, 3.6.3.12
   ATP [cytosol] + H2O [cytosol] + potassium [periplasm] => ADP [cytosol] + H+ [periplasm] + potassium [cytosol] + phosphate [cytosol]

98. Hesperetin 3 7-Diglucuronide beta-glucuronidase
   H2O + Hesperetin 3,7-Diglucuronide => D-glucuronate + Hesperetin 7-O-Glucuronide (Aglycone Of Hesperidin)  (cytosol)
   Genes: 868150.3.2112_56.peg or 868150.3.2113_56.peg

99. Hesperetin 7-O-Glucuronide (Aglycone Of Hesperidin) beta-glucuronidase
   H2O + Hesperetin 7-O-Glucuronide (Aglycone Of Hesperidin) => D-glucuronate + Hesperetin  (cytosol)
   Genes: 868150.3.2112_56.peg or 868150.3.2113_56.peg

100. Hesperetin 3 7-Diglucuronide beta-glucuronidase
   H2O + Hesperetin 3,7-Diglucuronide => D-glucuronate + Hesperetin 3-O-Glucuronide (Aglycone Of Hesperidin)  (cytosol)
   Genes: 868150.3.2112_56.peg or 868150.3.2113_56.peg

101. Hesperetin 3-O-Glucuronide (Aglycone Of Hesperidin) beta-glucuronidase
   H2O + Hesperetin 3-O-Glucuronide (Aglycone Of Hesperidin) => D-glucuronate + Hesperetin  (cytosol)
   Genes: 868150.3.2112_56.peg or 868150.3.2113_56.peg

102. Hesperetin 3-O-Glucuronide 7-Sulfate beta-glucuronidase
   H2O + Hesperetin 3-O-Glucuronide 7-Sulfate => D-glucuronate + H+ + Hesperetin 7-O-Sulfate  (cytosol)
   Genes: 868150.3.2112_56.peg or 868150.3.2113_56.peg

103. Hesperetin 7-O-Glucuronide 3-Sulfate beta-glucuronidase
   H2O + Hesperetin 7-O-Glucuronide 3-Sulfate => D-glucuronate + H+ + Hesperetin 3-O-Sulfate  (cytosol)
   Genes: 868150.3.2112_56.peg or 868150.3.2113_56.peg

104. ibuprofen acyl glucuronide beta-glucuronidase
   H2O + ibuprofen acyl glucuronide => D-glucuronate + H+ + ibuprofen-S  (cytosol)
   Genes: 868150.3.2112_56.peg or 868150.3.2113_56.peg

105. Indomethacin Glucuronide beta-glucuronidase
   H2O + Indomethacin Glucuronide => D-glucuronate + H+ + Indomethacin  (cytosol)
   Genes: 868150.3.2112_56.peg or 868150.3.2113_56.peg

106. Indanyl Glucuronide M1 beta-glucuronidase
   H2O + Indanyl Glucuronide M1 => D-glucuronate + H+ + Indinavir  (cytosol)
   Genes: 868150.3.2112_56.peg or 868150.3.2113_56.peg

107. 5-aminosalicylic acid acetylation
   Acetyl-CoA + Isoniazid <=> N-Acetylisoniazid + CoA  (cytosol)
   Genes: 868150.3.1814_48.peg

108. Isosorbide 5-Mononitrate 2-Beta-D-Glucuronide beta-glucuronidase
   H2O + Isosorbide 5-Mononitrate 2-Beta-D-Glucuronide => D-glucuronate + Isosorbide 5-Mononitrate  (cytosol)
   Genes: 868150.3.2112_56.peg or 868150.3.2113_56.peg

109. Ketoprofen Glucuronide beta-glucuronidase
   H2O + Ketoprofen Glucuronide => D-glucuronate + H+ + Ketoprofen (2-(3-Benzoylphenyl)Propionic Acid)  (cytosol)
   Genes: 868150.3.2112_56.peg or 868150.3.2113_56.peg

110. Losartan-N1-glucuronide beta-glucuronidase
   H2O + Losartan-N1-glucuronide => D-glucuronate + H+ + Losartan  (cytosol)
   Genes: 868150.3.2112_56.peg or 868150.3.2113_56.peg

111. Losartan-M4 (glucuronide derivative) beta-glucuronidase
   H2O + Losartan-M4 (glucuronide derivative) => D-glucuronate + H+ + Losartan-E3174/ losartan-M6  (cytosol)
   Genes: 868150.3.2112_56.peg or 868150.3.2113_56.peg

112. Losartan-N2-glucuronide / Losartan-M7 beta-glucuronidase
   H2O + Losartan-N2-glucuronide / Losartan-M7 => D-glucuronate + H+ + Losartan  (cytosol)
   Genes: 868150.3.2112_56.peg or 868150.3.2113_56.peg

113. Midazolam-glucuronide beta-glucuronidase
   H2O + Midazolam-Glucuronide => D-glucuronate + H+ + Midazolam  (cytosol)
   Genes: 868150.3.2112_56.peg or 868150.3.2113_56.peg

114. Midazolam Glucuronide beta-glucuronidase
   H2O + Midazolam Glucuronide => D-glucuronate + Midazolam  (cytosol)
   Genes: 868150.3.2112_56.peg or 868150.3.2113_56.peg

115. Misonidazole Glucuronide beta-glucuronidase
   H2O + Misonidazole Glucuronide => D-glucuronate + Misonidazole  (cytosol)
   Genes: 868150.3.2112_56.peg or 868150.3.2113_56.peg

116. Morphine 3-Glucuronide beta-glucuronidase
   H2O + Morphine 3-Glucuronide => D-glucuronate + H+ + Morphine  (cytosol)
   Genes: 868150.3.2112_56.peg or 868150.3.2113_56.peg

117. Morphine 6-Glucuronide beta-glucuronidase
   H2O + Morphine 6-Glucuronide => D-glucuronate + H+ + Morphine  (cytosol)
   Genes: 868150.3.2112_56.peg or 868150.3.2113_56.peg

118. Metronidazole Beta-D-Glucuronide beta-glucuronidase
   H2O + Metronidazole Beta-D-Glucuronide => D-glucuronate + Metronidazole  (cytosol)
   Genes: 868150.3.2112_56.peg or 868150.3.2113_56.peg

119. Nisoldipine (M5) Glucuronide beta-glucuronidase
   H2O + Nisoldipine (M5) Glucuronide => D-glucuronate + H+ + Nisoldipine (M5)  (cytosol)
   Genes: 868150.3.2112_56.peg or 868150.3.2113_56.peg

120. Norverapamil Glucuronide beta-glucuronidase
   H2O + H+ + Norverapamil Glucuronide => D-glucuronate + Norverapamil  (cytosol)
   Genes: 868150.3.2112_56.peg or 868150.3.2113_56.peg

121. beta-glucuronidase reaction product export Norverapamil, periplasmatic
   Norverapamil [cytosol] => Norverapamil [periplasm]

122. Nitrazepam Microbiota nitroreduction, periplasmatic
   3 H+ [periplasm] + 3 NADPH [cytosol] + Nitrazepam, Benzalin, Neozepam [periplasm] <=> 7-Amino Nitrozepam [periplasm] + 2 H2O [periplasm] + 3 NADP+ [cytosol]

123. N-Hydroxylated Phenacetin Glucuronide beta-glucuronidase
   N-Hydroxylated Phenacetin Glucuronide + H2O => N-Hydroxylated Phenacetin + D-glucuronate  (cytosol)
   Genes: 868150.3.2112_56.peg or 868150.3.2113_56.peg

124. O-Desmethylepigalantamine Glucuronide beta-glucuronidase
   H2O + O-Desmethylepigalantamine Glucuronide => D-glucuronate + O-Desmethylepigalantamine  (cytosol)
   Genes: 868150.3.2112_56.peg or 868150.3.2113_56.peg

125. O-Desmethylgalantamine Glucuronide beta-glucuronidase
   H2O + O-Desmethylgalantamine Glucuronide => D-glucuronate + O-Desmethylgalantamine  (cytosol)
   Genes: 868150.3.2112_56.peg or 868150.3.2113_56.peg

126. Etravarine Monohydroxylated Glucuronide (M7) beta-glucuronidase
   H2O + Etravarine Monohydroxylated Glucuronide (M7) => D-glucuronate + H+ + Etravarine Monohydroxylated (M1, M2, M3)  (cytosol)
   Genes: 868150.3.2112_56.peg or 868150.3.2113_56.peg

127. Phenobarbital O-Glucuronide beta-glucuronidase
   H2O + Phenobarbital O-Glucuronide => D-glucuronate + P-Hydroxyphenobarbital  (cytosol)
   Genes: 868150.3.2112_56.peg or 868150.3.2113_56.peg

128. 3-(3-Hydroxyphenyl)Propionate Glucuronide beta-glucuronidase
   H2O + 3-(3-Hydroxyphenyl)Propionate Glucuronide => D-glucuronate + p-hydroxyphenylpropionic acid  (cytosol)
   Genes: 868150.3.2112_56.peg or 868150.3.2113_56.peg

129. Phenacetin Glucuronide beta-glucuronidase
   H2O + Phenacetin Glucuronide => N-Hydroxylated Phenacetin + D-glucuronate  (cytosol)
   Genes: 868150.3.2112_56.peg or 868150.3.2113_56.peg

130. Probenecid Acyl Beta-D-Glucuronide beta-glucuronidase
   H2O + Probenecid Acyl Beta-D-Glucuronide => D-glucuronate + H+ + Probenecid  (cytosol)
   Genes: 868150.3.2112_56.peg or 868150.3.2113_56.peg

131. Prontosil Glucuronide beta-glucuronidase
   H2O + Prontosil Glucuronide => D-glucuronate + Prontosil  (cytosol)
   Genes: 868150.3.2112_56.peg or 868150.3.2113_56.peg

132. Propranolol Glucuronide beta-glucuronidase
   H2O + Propranolol Glucuronide => D-glucuronate + Propranolol  (cytosol)
   Genes: 868150.3.2112_56.peg or 868150.3.2113_56.peg

133. Paroxetine Mii Glucuronide beta-glucuronidase
   H2O + Paroxetine Mii Glucuronide => D-glucuronate + H+ + Paroxetine Mii  (cytosol)
   Genes: 868150.3.2112_56.peg or 868150.3.2113_56.peg

134. Paroxetine Mi Glucuronide beta-glucuronidase
   H2O + Paroxetine Mi Glucuronide => D-glucuronate + H+ + Paroxetine Mi  (cytosol)
   Genes: 868150.3.2112_56.peg or 868150.3.2113_56.peg

135. pitavastatin-glucuronide beta-glucuronidase
   2 H2O + pitavastatin-glucuronide => 2 D-glucuronate + 2 H+ + pitavastatin  (cytosol)
   Genes: 868150.3.2112_56.peg or 868150.3.2113_56.peg

136. pravastatin glucuronide beta-glucuronidase
   H2O + pravastatin glucuronide => D-glucuronate + pravastatin  (cytosol)
   Genes: 868150.3.2112_56.peg or 868150.3.2113_56.peg

137. Lactam N-Glucuronide Of R406 beta-glucuronidase
   H2O + Lactam N-Glucuronide Of R406 => D-glucuronate + H+ + R406  (cytosol)
   Genes: 868150.3.2112_56.peg or 868150.3.2113_56.peg

138. Glucuronide R529 beta-glucuronidase
   H2O + Glucuronide R529 => D-glucuronate + H+ + R529  (cytosol)
   Genes: 868150.3.2112_56.peg or 868150.3.2113_56.peg

139. Regorafenib-glucuronide beta-glucuronidase
   H2O + regorafenib-N-ß-glucuronide => D-glucuronate + H+ + Regorafenib  (cytosol)
   Genes: 868150.3.2112_56.peg or 868150.3.2113_56.peg

140. Repaglinide Acyl-Beta-D-Glucuronide beta-glucuronidase
   H2O + Repaglinide Acyl-Beta-D-Glucuronide => D-glucuronate + H+ + Repaglinide  (cytosol)
   Genes: 868150.3.2112_56.peg or 868150.3.2113_56.peg

141. SKF 104557 Carbamyl Glucuronide beta-glucuronidase
   H2O + SKF 104557 Carbamyl Glucuronide => CO2 + D-glucuronate + H+ + SKF 104557 (N-Despropyl Ropinirole)  (cytosol)
   Genes: 868150.3.2112_56.peg or 868150.3.2113_56.peg

142. SKF 96990 Glucuronide beta-glucuronidase
   H2O + SKF 96990 Glucuronide => D-glucuronate + SKF 96990  (cytosol)
   Genes: 868150.3.2112_56.peg or 868150.3.2113_56.peg

143. SKF 89124 Glucuronide beta-glucuronidase
   H2O + SKF 89124 Glucuronide => D-glucuronate + Hydroxy Ropinirole  (cytosol)
   Genes: 868150.3.2112_56.peg or 868150.3.2113_56.peg

144. rosuvastatin-glucuronide beta-glucuronidase
   2 H2O + rosuvastatin-glucuronide => 2 D-glucuronate + 2 H+ + rosuvastatin  (cytosol)
   Genes: 868150.3.2112_56.peg or 868150.3.2113_56.peg

145. R-6-Hydroxywarfarin Glucuronate beta-glucuronidase
   R-6-Hydroxywarfarin Glucuronate + H2O => R-6-Hydroxywarfarin + D-glucuronate + 2 H+  (cytosol)
   Genes: 868150.3.2112_56.peg or 868150.3.2113_56.peg

146. R-7-Hydroxy Warfarin Glucuronate beta-glucuronidase
   R-7-Hydroxy Warfarin Glucuronate + H2O => R-7-Hydroxywarfarin + D-glucuronate + 2 H+  (cytosol)
   Genes: 868150.3.2112_56.peg or 868150.3.2113_56.peg

147. R-8-Hydroxywarfarin Glucuronate beta-glucuronidase
   R-8-Hydroxywarfarin Glucuronate + H2O => R-8-Hydroxywarfarin + D-glucuronate + 2 H+  (cytosol)
   Genes: 868150.3.2112_56.peg or 868150.3.2113_56.peg

148. SCH 488128 beta-glucuronidase
   H2O + SCH 488128 => Ezetimibe + D-glucuronate  (cytosol)
   Genes: 868150.3.2112_56.peg or 868150.3.2113_56.peg

149. SCH 57871 Glucuronide beta-glucuronidase
   H2O + SCH 57871 Glucuronide => D-glucuronate + SCH 57871  (cytosol)
   Genes: 868150.3.2112_56.peg or 868150.3.2113_56.peg

150. Selenate reductase (2-demethylmenaquinone), periplasmatic
   2-Demethylmenaquinol 8 [cytosol] + selenate [periplasm] => 2-Demethylmenaquinone 8 [cytosol] + H2O [periplasm] + selenite [periplasm]

151. Selenate reductase (Menaquinol), periplasmatic
   Menaquinol 8 [cytosol] + selenate [periplasm] => H2O [periplasm] + Menaquinone 8 [cytosol] + selenite [periplasm]

152. Nw 1689 Acyl Glucuronide beta-glucuronidase
   H2O + Nw 1689 Acyl Glucuronide => D-glucuronate + H+ + Nw 1689 (N-Dealkylated Safinamide)  (cytosol)
   Genes: 868150.3.2112_56.peg or 868150.3.2113_56.peg

153. Sulfathiazole Glucuronide beta-glucuronidase
   H2O + Sulfathiazole Glucuronide => D-glucuronate + Sulfathiazole  (cytosol)
   Genes: 868150.3.2112_56.peg or 868150.3.2113_56.peg

154. simvastatin-acyl-glucuronide beta-glucuronidase
   H2O + simvastatin-acyl-glucuronide => D-glucuronate + H+ + simvastatin dihydroxy acid form  (cytosol)
   Genes: 868150.3.2112_56.peg or 868150.3.2113_56.peg

155. 2-Sulfamoylacetylphenol Glucuronide beta-glucuronidase
   H2O + 2-Sulfamoylacetylphenol Glucuronide => D-glucuronate + H+ + 2-Sulfamoylacetylphenol  (cytosol)
   Genes: 868150.3.2112_56.peg or 868150.3.2113_56.peg

156. SN38 glucuronide beta-glucuronidase
   H2O + SN38 glucuronide => D-glucuronate + H+ + SN-38  (cytosol)
   Genes: 868150.3.2112_56.peg or 868150.3.2113_56.peg

157. Sulfinpyrazone Glucuronide beta-glucuronidase
   H2O + Sulfinpyrazone Glucuronide => D-glucuronate + Sulfinpyrazone  (cytosol)
   Genes: 868150.3.2112_56.peg or 868150.3.2113_56.peg

158. Sulfinpyrazone Sulfone Glucuronide beta-glucuronidase
   H2O + Sulfinpyrazone Sulfone Glucuronide => D-glucuronate + Sulfinpyrazone Sulfone  (cytosol)
   Genes: 868150.3.2112_56.peg or 868150.3.2113_56.peg

159. Sitagliptin M3 (Ether Glucuronide Conjugate Of A Hydroxylated Derivative) beta-glucuronidase
   H2O + Sitagliptin M3 (Ether Glucuronide Conjugate Of A Hydroxylated Derivative) => D-glucuronate + Sitagliptin  (cytosol)
   Genes: 868150.3.2112_56.peg or 868150.3.2113_56.peg

160. Sitagliptin M4 (N-Carbomyl Glucuronide Conjugate) beta-glucuronidase
   H2O + H+ + Sitagliptin M4 (N-Carbomyl Glucuronide Conjugate) => CO2 + D-glucuronate + Sitagliptin  (cytosol)
   Genes: 868150.3.2112_56.peg or 868150.3.2113_56.peg

161. S-4-Hydroxywarfarin Glucuronate beta-glucuronidase
   S-4-Hydroxywarfarin Glucuronate + H2O => S-4-Hydroxywarfarin + D-glucuronate + 2 H+  (cytosol)
   Genes: 868150.3.2112_56.peg or 868150.3.2113_56.peg

162. S-6-Hydroxywarfarin Glucuronate beta-glucuronidase
   S-6-Hydroxywarfarin Glucuronate + H2O => S-6-Hydroxywarfarin + D-glucuronate + 2 H+  (cytosol)
   Genes: 868150.3.2112_56.peg or 868150.3.2113_56.peg

163. N-(2-Methyl-3-Chlorophenyl)-Anthranilic Acid beta-glucuronidase
   H2O + N-(2-Methyl-3-Chlorophenyl)-Anthranilic Acid => D-glucuronate + H+ + Tolfenamic Acid  (cytosol)
   Genes: 868150.3.2112_56.peg or 868150.3.2113_56.peg

164. Troglitazone Glucuronide beta-glucuronidase
   H2O + Troglitazone Glucuronide => D-glucuronate + Troglitazone  (cytosol)
   Genes: 868150.3.2112_56.peg or 868150.3.2113_56.peg

165. NAD(P) transhydrogenase, periplasmatic, EC 1.6.1.1
   2 H+ [periplasm] + NADH [cytosol] + NADP+ [cytosol] => 2 H+ [cytosol] + NAD+ [cytosol] + NADPH [cytosol]

166. N-(2-Hydroxymethyl-3-Chlorophenyl)-Anthranilic Acid beta-glucuronidase
   H2O + N-(2-Hydroxymethyl-3-Chlorophenyl)-Anthranilic Acid => D-glucuronate + H+ + Tolfenamic Acid 2  (cytosol)
   Genes: 868150.3.2112_56.peg or 868150.3.2113_56.peg

167. N-(2-Hydroxymethyl-3-Chloro-4-Hydroxyphenyl)-Anthranilic Acid beta-glucuronidase
   H2O + N-(2-Hydroxymethyl-3-Chloro-4-Hydroxyphenyl)-Anthranilic Acid => D-glucuronate + H+ + Tolfenamic Acid 2A  (cytosol)
   Genes: 868150.3.2112_56.peg or 868150.3.2113_56.peg

168. N-(2-Formyl-3-Chlorophenyl) Anthranilic Acid beta-glucuronidase
   H2O + N-(2-Formyl-3-Chlorophenyl) Anthranilic Acid => D-glucuronate + H+ + Tolfenamic Acid 3  (cytosol)
   Genes: 868150.3.2112_56.peg or 868150.3.2113_56.peg

169. Tolfenamic Acid M4A beta-glucuronidase
   H2O + Tolfenamic Acid M4A => D-glucuronate + H+ + Tolfenamic Acid 1A  (cytosol)
   Genes: 868150.3.2112_56.peg or 868150.3.2113_56.peg

170. N-(2-Methyl-3- Chloro-4-Hydroxyphenyl)-Anthranilic Acid beta-glucuronidase
   H2O + N-(2-Methyl-3- Chloro-4-Hydroxyphenyl)-Anthranilic Acid => D-glucuronate + H+ + Tolfenamic Acid 1A  (cytosol)
   Genes: 868150.3.2112_56.peg or 868150.3.2113_56.peg

171. Tolfenamic Acid M5A beta-glucuronidase
   H2O + Tolfenamic Acid M5A => D-glucuronate + Tolfenamic Acid 1B  (cytosol)
   Genes: 868150.3.2112_56.peg or 868150.3.2113_56.peg

172. Tolfenamic Acid M5B beta-glucuronidase
   H2O + Tolfenamic Acid M5B => D-glucuronate + N-(2-Methyl-3-Chloro-5-Hydroxyphenyl)-Anthranilic Acid  (cytosol)
   Genes: 868150.3.2112_56.peg or 868150.3.2113_56.peg

173. N-(2-Methyl-3-Chloro-5-Hydroxyphenyl)-Anthranilic Acid beta-glucuronidase
   H2O + N-(2-Methyl-3-Chloro-5-Hydroxyphenyl)-Anthranilic Acid => D-glucuronate + H+ + Tolfenamic Acid 1B  (cytosol)
   Genes: 868150.3.2112_56.peg or 868150.3.2113_56.peg

174. N-(2-Carboxy-3-Chlorophenyl)-Anthranilic Acid beta-glucuronidase
   H2O + N-(2-Carboxy-3-Chlorophenyl)-Anthranilic Acid => D-glucuronate + H+ + Tolfenamic Acid 4  (cytosol)
   Genes: 868150.3.2112_56.peg or 868150.3.2113_56.peg

175. N-(2-Methyl-3-Chloro-4-Metoxyphenyl)-Anthranilic Acid beta-glucuronidase
   H2O + N-(2-Methyl-3-Chloro-4-Metoxyphenyl)-Anthranilic Acid => D-glucuronate + H+ + Tolfenamic Acid 1X  (cytosol)
   Genes: 868150.3.2112_56.peg or 868150.3.2113_56.peg

176. Telmisartan Glucuronide beta-glucuronidase
   H2O + Telmisartan Glucuronide => D-glucuronate + H+ + Telmisartan  (cytosol)
   Genes: 868150.3.2112_56.peg or 868150.3.2113_56.peg

177. Tolcapone N-Acetyl Amino Glucuronide beta-glucuronidase
   H2O + Tolcapone N-Acetyl Amino Glucuronide => D-glucuronate + Tolcapone N-Acetyl Amino Metabolite  (cytosol)
   Genes: 868150.3.2112_56.peg or 868150.3.2113_56.peg

178. Tolcapone Amine Glucuronide beta-glucuronidase
   H2O + Tolcapone Amine Glucuronide => D-glucuronate + Tolcapone Amine Derivative  (cytosol)
   Genes: 868150.3.2112_56.peg or 868150.3.2113_56.peg

179. Tolcapone 3-Beta-D-Glucuronide beta-glucuronidase
   H2O + Tolcapone 3-Beta-D-Glucuronide => D-glucuronate + Tolcapone  (cytosol)
   Genes: 868150.3.2112_56.peg or 868150.3.2113_56.peg

180. Tempol 1-O-Glucuronide And 4-O-Glucoside beta-glucuronidase
   H2O + Tempol 1-O-Glucuronide And 4-O-Glucoside => D-glucuronate + H+ + Tempol 4-O-Glucoside  (cytosol)
   Genes: 868150.3.2112_56.peg or 868150.3.2113_56.peg

181. Tempol 4-O-Glucuronide beta-glucuronidase
   H2O + Tempol 4-O-Glucuronide => D-glucuronate + H+ + Tempol Hydroxylamine  (cytosol)
   Genes: 868150.3.2112_56.peg or 868150.3.2113_56.peg

182. thiomethyl-sulphoxide-acetaminophen-glucuronide beta-glucuronidase
   H2O + thiomethyl-sulphoxide-acetaminophen-glucuronide => D-glucuronate + thiomethyl-sulphoxide-conjugate-acetaminophen  (cytosol)
   Genes: 868150.3.2112_56.peg or 868150.3.2113_56.peg

183. Eltrombopag M3 (Glucuronide Conjugate) beta-glucuronidase
   2 S-Adenosyl-L-homocysteine + Eltrombopag M3 (Glucuronide Conjugate) + 4 H+ + 2 NADH => 2 S-Adenosyl-L-methionine + D-glucuronate + 2 NAD+ + Sb-611855 (Intermediate Of M3)  (cytosol)
   Genes: 868150.3.2112_56.peg or 868150.3.2113_56.peg

184. glucuronide-conjugate of 3-methoxy-acetaminophen beta-glucuronidase
   S-Adenosyl-L-methionine + glucuronide-conjugate of 3-methoxy-acetaminophen + H2O => 3-methoxy-acetaminophen + S-Adenosyl-L-homocysteine + D-glucuronate + H+  (cytosol)
   Genes: 868150.3.2112_56.peg or 868150.3.2113_56.peg

Genes: 868150.3.2112_56.peg, 868150.3.2113_56.peg, 868150.3.1814_48.peg, 868150.3.208.peg